Organism: Saccharomyces cerevisiae
Category: Metabolite Pathway / Metabolic

Description
Phosphatidyl ethanolamine reacts with S-adenosylmethionine through a phosphatdylethanolamine N-methyltransferase resulting in the release of hydrogen ion and S-adenosylhomocysteine an a PE-NMe. The PE-NMe reacts with S'-adenosylmethionine through a phosphotidyl-N-methylethanolamine N-methyltransferase resulting in the release of hydrogen ion, s-adenosylhomocysteine and PE-NMe2. The PE-NMe2 reacts with s-adenosylmethionine through a phosphotidyl-N-methylethanolamine N-methyltransferase resuilting in the release of hydrogen ion, s-adenosylhomocysteine and PC

Steps
1. PE(10:0/22:1(11Z)) + S-Adenosylmethionine => S-Adenosylhomocysteine + PE-NMe(10:0/22:1(11Z)) + Hydrogen Ion; catalysed by Phosphatidylethanolamine N-methyltransferase (CHO2); EC 2.1.1.17
2. PE-NMe(10:0/22:1(11Z)) + S-Adenosylmethionine => PE-NMe2(10:0/22:1(11Z)) + S-Adenosylhomocysteine + Hydrogen Ion; catalysed by Phosphatidyl-N-methylethanolamine N-methyltransferase (OPI3); EC 2.1.1.17,2.1.1.71
3. PE-NMe2(10:0/22:1(11Z)) + S-Adenosylmethionine => S-Adenosylhomocysteine + Hydrogen Ion + PC(10:0/22:1(11Z)); catalysed by Phosphatidyl-N-methylethanolamine N-methyltransferase (OPI3)

Proteins
Phosphatidyl-N-methylethanolamine N-methyltransferase (OPI3, P05375); Phosphatidylethanolamine N-methyltransferase (CHO2, P05374)

Metabolites
Hydrogen Ion; PC(10:0/22:1(11Z)); PE(10:0/22:1(11Z)); PE-NMe(10:0/22:1(11Z)); PE-NMe2(10:0/22:1(11Z)); S-Adenosylhomocysteine; S-Adenosylmethionine

References
PMID 20656373, PMID 11115895, PMID 16246068, PMID 8585325, PMID 2445736, PMID 9169869, PMID 8840504, PMID 8641269

Pathway: Phosphatidylcholine Biosynthesis PC(10:0/22:1(11Z)) (SMP0002607, PW002877)